1284663.3 (emmamglass/PATHGENN): Arginine and proline metabolism
Organism: Lactiplantibacillus plantarum ZJ316
24 reactions and 26 genes.
The model file names no subsystems; reactions are grouped by the subsystem or pathway that their identifiers have in BiGG, VMH, KEGG or MetaCyc, so a group may be only a fragment of its pathway.
The model names genes by KEGG entries, such as fpla:A4U99_07255. These are probably homologs, not this organism's own genes.

1. HPROa, EC 1.5.1.2
   trans-4-Hydroxy-L-proline + NAD <-> 3-Hydroxy-L-1-pyrroline-5-carboxylate + NADH + 2 H+  (cytosol)
   Genes: fpla:A4U99_07255 or lpj:JDM1_0458

2. L-hydroxyproline dehydrogenase (NADP), EC 1.5.1.2
   NADP + trans-4-Hydroxy-L-proline <-> NADPH + 2 H+ + 3-Hydroxy-L-1-pyrroline-5-carboxylate  (cytosol)
   Genes: fpla:A4U99_07255 or lpj:JDM1_0458

3. Creatinine iminohydrolase, EC 3.5.4.1, 3.5.4.21
   Creatinine + H2O + H+ <-> N-Methylhydantoin + NH3  (cytosol)
   Genes: sfa:Sfla_2548

4. 4-Guanidinobutanamide amidohydrolase, EC 3.5.1.4
   4-Guanidinobutanamide + H2O -> 4-Guanidinobutanoate + NH3  (cytosol)
   Genes: lagg:B0E33_10030 or vei:Veis_0353

5. N4-Acetylaminobutanal:NAD+ oxidoreductase, EC 1.2.1.3
   N4-Acetylaminobutanal + H2O + NAD <-> 4-Acetamidobutanoate + NADH + 2 H+  (cytosol)
   Genes: bxe:Bxe_A0172

6. 4-Aminobutyraldehyde:NAD+ oxidoreductase, EC 1.2.1.3
   4-Aminobutanal + H2O + NADP <-> GABA + NADPH + 2 H+  (cytosol)
   Genes: bxe:Bxe_A0172

7. 1-pyrroline dehydrogenase, EC 1.2.1.-, 1.2.1.19, 1.2.1.3
   H2O + NAD + 4-Aminobutanal <-> NADH + 2 H+ + GABA  (cytosol)
   Genes: bxe:Bxe_A0172

8. rxn05124, EC 1.4.3.-, 1.4.3.M3
   gamma-L-Glutamylputrescine + H2O + O2 -> gamma-glutamyl-gamma-butyraldehyde + NH3 + H2O2  (cytosol)
   Genes: bac:BamMC406_5161

9. Creatinine amidohydrolase, EC 3.5.2.10
   Creatinine + H2O <-> Creatine  (cytosol)
   Genes: crs:FQB35_12790

10. Urea-1-carboxylate amidohydrolase, EC 3.5.1.54
   Allophanate + H2O + 3 H+ -> 2 CO2 + 2 NH3  (cytosol)
   Genes: ndp:E2C04_14660

11. L-erythro-4-Hydroxyglutamate:2-oxoglutarate aminotransferase, EC 2.6.1.1, 2.6.1.23
   (2S,4R)-2-amino-4-hydroxypentanedioate + 2-Oxoglutarate <-> (2R)-2-hydroxy-4-oxopentanedioate + L-Glutamate  (cytosol)
   Genes: nev:NTE_01950

12. ATP-L-glutamate 5-phosphotransferase, EC 2.7.2.11
   ATP + L-Glutamate <-> L-Glutamyl 5-phosphate + ADP  (cytosol)
   Genes: lpl:lp_0016

13. Glutamate-5-Semialdehyde Dehydrogenase, Glyoxysome, EC 1.2.1.41
   NADPH + H+ + L-Glutamyl 5-phosphate -> L-Glutamate5-semialdehyde + NADP + Phosphate  (cytosol)
   Genes: lpt:zj316_0243

14. Amino-Acid N-Acetyltransferase, EC 2.3.1.1
   Acetyl-CoA + L-Glutamate -> N-Acetyl-L-glutamate + CoA + H+  (cytosol)
   Genes: dsy:DSY1415 or ade:Adeh_1022 or swo:Swol_2174 or lpl:lp_0529 or arw:MB46_08615

15. ACETYLGLUTKIN-RXN, EC 2.7.2.8
   ATP + N-Acetyl-L-glutamate <-> n-acetylglutamyl-phosphate + ADP  (cytosol)
   Genes: lpl:lp_0530

16. N-Acetyl-G-Glutamyl-Phosphate Reductase, Irreversible, Mitochondrial, EC 1.2.1.38
   NADPH + H+ + n-acetylglutamyl-phosphate <-> NADP + Phosphate + 2-Acetamido-5-oxopentanoate  (cytosol)
   Genes: lpj:JDM1_0428

17. 2-N-acetyl-L-ornithine:2-oxoglutarate 5-aminotransferase, EC 2.6.1.11
   N-Acetylornithine + 2-Oxoglutarate <-> 2-Acetamido-5-oxopentanoate + L-Glutamate  (cytosol)
   Genes: lpt:zj316_0678

18. 2-N-acetyl-L-ornithine:L-glutamate N-acetyltransferase, EC 2.3.1.35
   L-Glutamate + N-Acetylornithine <-> Ornithine + N-Acetyl-L-glutamate  (cytosol)
   Genes: lpl:lp_0529

19. Carbamoyl-phosphate:L-ornithine carbamoyltransferase, EC 2.1.3.3
   Ornithine + Carbamoylphosphate -> Phosphate + H+ + Citrulline  (cytosol)
   Genes: lpt:zj316_0679 or stq:Spith_0607

20. L-Ornithine Ammonia-Lyase (Cyclizing; L-Proline-Forming), EC 4.3.1.12
   Ornithine -> L-Proline + NH3  (cytosol)
   Genes: car:cauri_1343

21. 1-pyrroline-5-carboxylate reductase, EC 1.5.1.2
   L-Proline + NADP <-> 1-Pyrroline-5-carboxylate + NADPH + 2 H+  (cytosol)
   Genes: fpla:A4U99_07255 or lpj:JDM1_0458

22. 1-pyrroline-5-carboxylate reductase, EC 1.5.1.2
   NAD + L-Proline <-> NADH + 2 H+ + 1-Pyrroline-5-carboxylate  (cytosol)
   Genes: fpla:A4U99_07255 or lpj:JDM1_0458

23. Proline Racemase, EC 5.1.1.4
   L-Proline -> D-Proline  (cytosol)
   Genes: hdi:HDIA_0807

24. Acetyl-Coa:Putrescine N-Acetyltransferase, EC 2.3.1.57
   Putrescine + Acetyl-CoA -> N-Acetylputrescine + CoA + H+  (cytosol)
   Genes: prg:RB151_018580 or bceo:I35_0114